AGORA2 Campylobacter jejuni subsp jejuni 04197: Phenylpropanoid biosynthesis
Organism: Campylobacter jejuni subsp jejuni 04197
4 reactions and 2 genes.

1. Coniferyl aldehyde:NADP oxidoreductase
   Coniferaldehyde + H2O + NADP+ <=> Ferulate + 2 H+ + NADPH  (cytosol)
   Genes: CJMHH4_RS06115 or WP_002878972.1

2. Coniferyl aldehyde:NAD oxidoreductase
   Coniferaldehyde + H2O + NAD+ <=> Ferulate + 2 H+ + NADH  (cytosol)
   Genes: WP_002878972.1 or CJMHH4_RS06115

3. sinapoyl aldehyde:NADP oxidoreductase
   H2O + NADP+ + Sinapaldehyde <=> 2 H+ + NADPH + Sinapate  (cytosol)
   Genes: CJMHH4_RS06115 or WP_002878972.1

4. sinapoyl aldehyde:NAD oxidoreductase
   H2O + NAD+ + Sinapaldehyde <=> 2 H+ + NADH + Sinapate  (cytosol)
   Genes: WP_002878972.1 or CJMHH4_RS06115